AGORA2 Enterococcus faecalis Merz192: Aminosugar metabolism
Organism: Enterococcus faecalis Merz192
11 reactions and 14 genes.

1. N-Acetylglucosamine Kinase, EC 2.7.1.59
   N-acetyl-D-glucosamine + ATP -> N-acetyl-D-glucosamine 6-phosphate(2-) + ADP + H+  (cytosol)

2. N-Acetylglucosamine-6-Phosphate Deacetylase, EC 3.5.1.25
   N-acetyl-D-glucosamine 6-phosphate(2-) + H2O -> Acetate + D-Glucosamine 6-phosphate  (cytosol)
   Genes: WU5_RS06115 or WU5_RS12590

3. Glucosamine-6-Phosphate Deaminase, EC 3.5.99.6
   D-Glucosamine 6-phosphate + H2O -> D-Fructose 6-phosphate + Ammonium  (cytosol)
   Genes: WU5_RS08185 or WU5_RS08110

4. Glutamine-Fructose-6-Phosphate Transaminase, EC 2.6.1.16
   D-Fructose 6-phosphate + L-glutamine -> D-Glucosamine 6-phosphate + L-glutamate  (cytosol)
   Genes: 1169248.3.1918.peg

5. N-acetylmannosamine 6-phosphate epimerase, EC 5.1.3.9
   N-acetyl-D-mannosamine 6-phosphate(2-) <-> N-acetyl-D-glucosamine 6-phosphate(2-)  (cytosol)
   Genes: WU5_RS08505

6. UDP-N-Acetylglucosamine Diphosphorylase, EC 2.7.7.23
   N-Acetyl-D-glucosamine 1-phosphate + H+ + UTP -> Diphosphate + UDP-N-acetyl-alpha-D-glucosamine(2-)  (cytosol)
   Genes: 1169248.3.97_5_4.peg

7. UDP-N-acetylglucosamine 2-epimerase, EC 5.1.3.14
   UDP-N-acetyl-alpha-D-glucosamine(2-) <-> UDP-N-acetyl-D-mannosamine  (cytosol)
   Genes: WU5_RS05235

8. beta-1,4-N-acetylmannosaminyltransferase, EC 2.4.1.187
   UDP-N-acetyl-D-mannosamine + Undecaprenyl diphospho N-acetyl-glucosamine <-> N-Acetyl-beta-D-mannosaminyl-1,4-N-acetyl-D- glucosaminyldiphosphoundecaprenol + H+ + UDP  (cytosol)

9. UDP-N-acetyl-D-glucosamine 2-epimerase (Hydrolysis), EC 3.2.1.183, 5.1.3.14, 5.1.3.7
   H2O + UDP-N-acetyl-alpha-D-glucosamine(2-) <-> N-acetyl-D-mannosamine + H+ + UDP  (cytosol)
   Genes: WU5_RS05235

10. UDP-N-Acetylglucosamine 4-Epimerase, EC 5.1.3.7
   UDP-N-acetyl-alpha-D-glucosamine(2-) <-> UDP-N-acetyl-D-galactosamine(2-)  (cytosol)
   Genes: WU5_RS08980 or WU5_RS18135 or WU5_RS15910 or WU5_RS11400

11. UDP-N-acetylglucosamine 1-carboxyvinyltransferase (EC 2.5.1.7)
   Phosphoenolpyruvate + UDP-N-acetyl-alpha-D-glucosamine(2-) <-> phosphate + UDP-N-acetyl-3-O-(1-carboxyvinyl)-D-glucosamine  (cytosol)
   Genes: WU5_RS11880 or WU5_RS17290

Genes: WU5_RS06115, WU5_RS12590, WU5_RS08505, WU5_RS08185, WU5_RS08110, 1169248.3.1918.peg, WU5_RS05235, WU5_RS08980, WU5_RS18135, WU5_RS15910, WU5_RS11400, WU5_RS11880, WU5_RS17290, 1169248.3.97_5_4.peg